One subsystem of SRR22360828_bin.6 (ParkinsonLab/Chicken_microbiome), a genome-scale metabolic model of an organism or community that the file does not name: 9 reactions and 2 genes.

reaction | equation | compartment | EC | gene rule | PMID
(2E,6E)-farnesyl-diphosphate:isopentenyl-diphosphate cistransferase (adding 8 isopentenyl units) | 7 Isopentenyldiphosphate + trans,trans,cis-Geranylgeranyl diphosphate => 7 PPi + 7 H+ + Bactoprenyl diphosphate | cytosol | 2.5.1.31 | k141_22544_952_242 | -
Undecaprenyl-diphosphate phosphohydrolase | H2O + Bactoprenyl diphosphate => Phosphate + 2 H+ + Undecaprenylphosphate | cytosol | 3.6.1.27 | k141_62869_380_1057 | -
trans,trans,cis-geranylgeranyl-diphosphate:isopentenyl-diphosphate | H+ + Isopentenyldiphosphate + trans,trans,cis-Geranylgeranyl diphosphate => PPi + ditrans,dicis-Pentaprenyl diphosphate | cytosol | 2.5.1.31 | k141_22544_952_242 | -
ditrans,dicis-pentaprenyl-diphosphate:isopentenyl-diphosphate | Isopentenyldiphosphate + ditrans,dicis-Pentaprenyl diphosphate => PPi + H+ + ditrans,tricis-Hexaprenyl diphosphate | cytosol | 2.5.1.31 | k141_22544_952_242 | -
ditrans,tricis-hexaprenyl-diphosphate:isopentenyl-diphosphate | Isopentenyldiphosphate + ditrans,tricis-Hexaprenyl diphosphate => PPi + H+ + ditrans,tetracis-Heptaprenyl diphosphate | cytosol | 2.5.1.31 | k141_22544_952_242 | -
ditrans,tetracis-heptaprenyl-diphosphate:isopentenyl-diphosphate | Isopentenyldiphosphate + ditrans,tetracis-Heptaprenyl diphosphate => PPi + H+ + ditrans,pentacis-Octaprenyl diphosphate | cytosol | 2.5.1.31 | k141_22544_952_242 | -
ditrans,pentacis-octaprenyl-diphosphate:isopentenyl-diphosphate | Isopentenyldiphosphate + ditrans,pentacis-Octaprenyl diphosphate => PPi + H+ + ditrans,hexacis-Nonaprenyl diphosphate | cytosol | 2.5.1.31 | k141_22544_952_242 | -
ditrans,hexacis-nonaprenyl-diphosphate:isopentenyl-diphosphate | Isopentenyldiphosphate + ditrans,hexacis-Nonaprenyl diphosphate => PPi + 3 H+ + all trans Decaprenyl diphosphate | cytosol | 2.5.1.31 | k141_22544_952_242 | -
Di-trans-poly-cis-decaprenylcistransferase | Isopentenyldiphosphate + all trans Decaprenyl diphosphate => PPi + H+ + Bactoprenyl diphosphate | cytosol | 2.5.1.31 | k141_22544_952_242 | -

Genes: k141_62869_380_1057, k141_22544_952_242

Subsystem: di-trans,poly-cis-undecaprenyl phosphate biosynthesis